# Teichoic acid biosynthesis - Staphylococcus aureus subsp. aureus N315 (MRSA/VSSA)
KEGG pathway sau00552
Organism: Staphylococcus aureus subsp. aureus N315 (MRSA/VSSA) (Prokaryotes > Bacteria > Bacilli > Staphylococcus)
Projected from a reference pathway through KEGG orthologs, so not all of it need apply to this organism.
Class: Metabolism > Glycan biosynthesis and metabolism

Teichoic acids (TAs) are a class of cell surface glycopolymers found in the cell wall of Gram-positive bacteria. They are anionic polymers consisting of glycerol phosphate (GroP) or ribitol phosphate (RboP) repeat units linked by phosphodiester bonds. There are two types of teichoic acids: wall teichoic acid (WTA), which is attached to peptidoglycan by a disaccharide linkage unit, and lipoteichoic acid (LTA), which is attached to the plasma membrane by the Glc-DAG anchor. The repat units of both WTA and LTA may further be modified by glycosyl residues and/or D-alanine esters, generating structural variations.

[Reactions]
- di-trans,poly-cis-Undecaprenyl diphosphate => di-trans,poly-cis-Undecaprenyl phosphate. di-trans,poly-cis-Undecaprenyl diphosphate + H2O <=> di-trans,poly-cis-Undecaprenyl phosphate + Orthophosphate (R05627, EC 3.6.1.27). Catalysed by undecaprenyl-diphosphatase: bacA (SA0638).
- UDP-N-acetyl-D-glucosamine + di-trans,poly-cis-Undecaprenyl phosphate => beta-GlcNAc-P-undecaprenol. UDP-N-acetyl-D-glucosamine + di-trans,poly-cis-Undecaprenyl phosphate <=> UDP + beta-GlcNAc-P-undecaprenol (R12808). Catalysed by lipoteichoic acid polyisoprenyl-phosphate beta-N-acetylglucosaminyltransferase: ORFID:SA0659 (SA0659).
- beta-GlcNAc-P-undecaprenol + Polyglycerolphosphate lipoteichoic acid => (DAG)1 (Glc)2 (GlcNAc)1 (Gro)2 (*)1 (P)2. n beta-GlcNAc-P-undecaprenol + Polyglycerolphosphate lipoteichoic acid <=> n di-trans,poly-cis-Undecaprenyl phosphate + G13185 (R12811). Catalysed by lipoteichoic acid glycosylation protein: SA1085.
- D-Alanine + (DAG)1 (Glc)2 (GlcNAc)1 (Gro)2 (*)1 (P)2 => (Ala)1 (DAG)1 (Glc)2 (GlcNAc)1 (Gro)2 (*)1 (P)2. ATP + D-Alanine + G13185 <=> AMP + Diphosphate + G13186 (R12812, EC 6.1.1.13). Catalysed by D-alanine--poly(phosphoribitol) ligase subunit 1: dltA (SA0793); membrane protein involved in D-alanine export: dltB (SA0794); D-alanine transfer protein: dltD (SA0796); D-alanine--poly(phosphoribitol) ligase subunit 2: dltC (SA0795).
- D-Alanine + (DAG)1 (Gal)2 (Glc)1 (Gro)2 (*)1 (P)2 => (Ala)1 (DAG)1 (Gal)2 (Glc)1 (Gro)2 (*)1 (P)2. ATP + D-Alanine + G13192 <=> AMP + Diphosphate + G13193 (R12904, EC 6.1.1.13). Catalysed by D-alanine--poly(phosphoribitol) ligase subunit 1: dltA; membrane protein involved in D-alanine export: dltB; D-alanine transfer protein: dltD; D-alanine--poly(phosphoribitol) ligase subunit 2: dltC.
- UDP-N-acetyl-D-glucosamine + di-trans,poly-cis-Undecaprenyl phosphate => N-Acetyl-alpha-D-glucosaminyl-diphospho-ditrans,octacis-undecaprenol. UDP-N-acetyl-D-glucosamine + di-trans,poly-cis-Undecaprenyl phosphate <=> N-Acetyl-alpha-D-glucosaminyl-diphospho-ditrans,octacis-undecaprenol + UMP (R12859, EC 2.7.8.33). Catalysed by UDP-GlcNAc:undecaprenyl-phosphate/decaprenyl-phosphate GlcNAc-1-phosphate transferase: llm (SA0702).
- N-Acetyl-alpha-D-glucosaminyl-diphospho-ditrans,octacis-undecaprenol + UDP-N-acetyl-D-mannosamine => N-Acetyl-beta-D-mannosaminyl-(1->4)-N-acetyl-alpha-D-glucosaminyl-diphospho-ditrans,octacis-undecaprenol. UDP-N-acetyl-D-mannosamine + N-Acetyl-alpha-D-glucosaminyl-diphospho-ditrans,octacis-undecaprenol <=> N-Acetyl-beta-D-mannosaminyl-(1->4)-N-acetyl-alpha-D-glucosaminyl-diphospho-ditrans,octacis-undecaprenol + UDP (R06129, EC 2.4.1.187). Catalysed by N-acetylglucosaminyldiphosphoundecaprenol N-acetyl-beta-D-mannosaminyltransferase: tagA (SA0592).
- N-Acetyl-beta-D-mannosaminyl-(1->4)-N-acetyl-alpha-D-glucosaminyl-diphospho-ditrans,octacis-undecaprenol + CDP-glycerol => 4-O-[(2R)-1-Glycerophospho]-N-acetyl-beta-D-mannosaminyl-(1->4)-N-acetyl-alpha-D-glucosaminyl-diphospho-ditrans,octacis-undecaprenol. CDP-glycerol + N-Acetyl-beta-D-mannosaminyl-(1->4)-N-acetyl-alpha-D-glucosaminyl-diphospho-ditrans,octacis-undecaprenol <=> CMP + 4-O-[(2R)-1-Glycerophospho]-N-acetyl-beta-D-mannosaminyl-(1->4)-N-acetyl-alpha-D-glucosaminyl-diphospho-ditrans,octacis-undecaprenol (R12860, EC 2.7.8.44). Catalysed by teichoic acid glycerol-phosphate primase: tagB (SA0595).
- PolyGroP-WTA + UDP-D-glucose => alpha-Glycosylated WTA. n UDP-D-glucose + PolyGroP-WTA <=> n UDP + alpha-Glycosylated WTA (R12862, EC 2.4.1.52). Catalysed by poly(glycerol-phosphate) alpha-glucosyltransferase: ORFID:SA0522 (SA0522), ORFID:SA0523 (SA0523).
- D-Alanine + alpha-Glycosylated WTA => (Ala)1 (Glc)1 (GlcNAc)1 (Gro)2 (ManNAc)1 (*)1 (P)2 (PP-Und)1. ATP + D-Alanine + alpha-Glycosylated WTA <=> AMP + Diphosphate + G13180 (R12863, EC 6.1.1.13). Catalysed by D-alanine--poly(phosphoribitol) ligase subunit 1: dltA; membrane protein involved in D-alanine export: dltB; D-alanine transfer protein: dltD; D-alanine--poly(phosphoribitol) ligase subunit 2: dltC.
- CDP-ribitol + Und-PP-GlcNAc-ManNAc-GroP-RboP => PolyRboP-WTA. n CDP-ribitol + Und-PP-GlcNAc-ManNAc-GroP-RboP <=> n CMP + PolyRboP-WTA (R12865, EC 2.7.8.47). Catalysed by CDP-ribitol ribitolphosphotransferase / teichoic acid ribitol-phosphate polymerase: ORFID:SA0243 (SA0243), ORFID:SA0247 (SA0247).
- D-Alanine + beta-Glycosylated WTA => (Ala)1 (Glc)1 (GlcNAc)1 (Gro)1 (ManNAc)1 (Rib-ol)2 (*)1 (P)3 (PP-Und)1. ATP + D-Alanine + beta-Glycosylated WTA <=> AMP + Diphosphate + G13171 (R12867, EC 6.1.1.13). Catalysed by D-alanine--poly(phosphoribitol) ligase subunit 1: dltA; membrane protein involved in D-alanine export: dltB; D-alanine transfer protein: dltD; D-alanine--poly(phosphoribitol) ligase subunit 2: dltC.
- CDP-glycerol + 4-O-[(2R)-1-Glycerophospho]-N-acetyl-beta-D-mannosaminyl-(1->4)-N-acetyl-alpha-D-glucosaminyl-diphospho-ditrans,octacis-undecaprenol => (GlcNAc)1 (Gro)2 (ManNAc)1 (P)2 (PP-Und)1. CDP-glycerol + 4-O-[(2R)-1-Glycerophospho]-N-acetyl-beta-D-mannosaminyl-(1->4)-N-acetyl-alpha-D-glucosaminyl-diphospho-ditrans,octacis-undecaprenol <=> CMP + G13172 (R12868, EC 2.7.8.45). Catalysed by teichoic acid glycerol-phosphate transferase: ORFID:SA0244 (SA0244).
- (GlcNAc)1 (Gro)2 (ManNAc)1 (P)2 (PP-Und)1 + CDP-ribitol => (GlcNAc)1 (Gro)2 (ManNAc)1 (Rib-ol)1 (*)1 (P)3 (PP-Und)1. n CDP-ribitol + G13172 <=> n CMP + G13173 (R12869, EC 2.7.8.14). Catalysed by CDP-ribitol ribitolphosphotransferase / teichoic acid ribitol-phosphate polymerase: ORFID:SA0243, ORFID:SA0247.
- D-Alanine + alpha-O-GlcNAcylated WTA => (Ala)1 (GlcNAc)2 (Gro)2 (ManNAc)1 (Rib-ol)1 (*)1 (P)3 (PP-Und)1. ATP + D-Alanine + alpha-O-GlcNAcylated WTA <=> AMP + Diphosphate + G13175 (R12871, EC 6.1.1.13). Catalysed by D-alanine--poly(phosphoribitol) ligase subunit 1: dltA; membrane protein involved in D-alanine export: dltB; D-alanine transfer protein: dltD; D-alanine--poly(phosphoribitol) ligase subunit 2: dltC.
- (GlcNAc)1 (Gro)2 (ManNAc)1 (Rib-ol)1 (*)1 (P)3 (PP-Und)1 + UDP-N-acetyl-D-glucosamine => beta-O-GlcNAcylated WTA. n UDP-N-acetyl-D-glucosamine + G13173 <=> n UDP + beta-O-GlcNAcylated WTA (R12872, EC 2.4.1.355). Catalysed by poly(ribitol-phosphate) beta-N-acetylglucosaminyltransferase: ORFID:SA0248 (SA0248).
- D-Alanine + beta-O-GlcNAcylated WTA => (Ala)1 (GlcNAc)2 (Gro)2 (ManNAc)1 (Rib-ol)1 (*)1 (P)3 (PP-Und)1. ATP + D-Alanine + beta-O-GlcNAcylated WTA <=> AMP + Diphosphate + G13177 (R12873, EC 6.1.1.13). Catalysed by D-alanine--poly(phosphoribitol) ligase subunit 1: dltA; membrane protein involved in D-alanine export: dltB; D-alanine transfer protein: dltD; D-alanine--poly(phosphoribitol) ligase subunit 2: dltC.
- (GlcNAc)1 (Gro)2 (ManNAc)1 (Rib-ol)1 (*)1 (P)3 (PP-Und)1 + UDP-N-acetyl-D-glucosamine => (GlcNAc)2 (Gro)2 (ManNAc)1 (Rib-ol)1 (*)1 (P)3 (PP-Und)1. n UDP-N-acetyl-D-glucosamine + G13173 <=> n UDP + G13178 (R12874, EC 2.4.1.-). Catalysed by poly(ribitiol-phosphate) beta-1,3-N-acetylglucosaminyltransferase: SA1808.
- D-Alanine + (GlcNAc)2 (Gro)2 (ManNAc)1 (Rib-ol)1 (*)1 (P)3 (PP-Und)1 => (Ala)1 (GlcNAc)2 (Gro)2 (ManNAc)1 (Rib-ol)1 (*)1 (P)3 (PP-Und)1. ATP + D-Alanine + G13178 <=> AMP + Diphosphate + G13179 (R12875, EC 6.1.1.13). Catalysed by D-alanine--poly(phosphoribitol) ligase subunit 1: dltA; membrane protein involved in D-alanine export: dltB; D-alanine transfer protein: dltD; D-alanine--poly(phosphoribitol) ligase subunit 2: dltC.
- UDP-N-acetyl-alpha-D-glucosamine => UDP-2-acetamido-4-dehydro-2,6-dideoxyglucose. UDP-N-acetyl-alpha-D-glucosamine <=> UDP-2-acetamido-4-dehydro-2,6-dideoxyglucose + H2O (R10266, EC 4.2.1.135). Catalysed by UDP-N-acetylglucosamine 4,6-dehydratase: capD (SA0147).
- UDP-D-glucose + 1,2-Diacyl-sn-glycerol => beta-Glc-DAG. UDP-D-glucose + 1,2-Diacyl-sn-glycerol <=> UDP + beta-Glc-DAG (R12898, EC 2.4.1.315). Catalysed by processive 1,2-diacylglycerol beta-glucosyltransferase: ORFID:SA0875 (SA0875).
- UDP-D-glucose + beta-Glc-DAG => Glc2-DAG. UDP-D-glucose + beta-Glc-DAG <=> UDP + Glc2-DAG (R12899, EC 2.4.1.315). Catalysed by processive 1,2-diacylglycerol beta-glucosyltransferase: ORFID:SA0875.
- Phosphatidylglycerol + Glc2-DAG => GroP-Glc2DAG. Phosphatidylglycerol + Glc2-DAG <=> 1,2-Diacyl-sn-glycerol + GroP-Glc2DAG (R12900, EC 2.7.8.20). Catalysed by lipoteichoic acid synthase: ORFID:SA0674 (SA0674).
- Phosphatidylglycerol + GroP-Glc2DAG => Polyglycerolphosphate lipoteichoic acid. n Phosphatidylglycerol + GroP-Glc2DAG <=> n 1,2-Diacyl-sn-glycerol + Polyglycerolphosphate lipoteichoic acid (R12901). Catalysed by lipoteichoic acid synthase: ORFID:SA0674.
- Phosphatidylglycerol + GroP-Gal-Glc-DAG => Polyglycerolphosphate lipoteichoic acid. n Phosphatidylglycerol + GroP-Gal-Glc-DAG <=> n 1,2-Diacyl-sn-glycerol + Polyglycerolphosphate lipoteichoic acid (R12813). Catalysed by lipoteichoic acid synthase: ORFID:SA0674.

[Other genes on the map]
- SA0908: conserved hypothetical protein [K01005; EC 2.7.8.-]
- msrR (SA1195): peptide methionine sulfoxide reductase regulator MsrR [K01005; EC 2.7.8.-]
- ORFID:SA2103 (SA2103): hypothetical protein, similar to lyt divergon expression attenuator LytR [K01005; EC 2.7.8.-]

[Compounds on the reference map, across all species]
UDP-N-acetyl-alpha-D-glucosamine; Choline; D-Alanine; CDP-choline; Phosphatidylglycerol; CDP-glycerol; Choline phosphate; 1,2-Diacyl-sn-glycerol; CDP-ribitol; di-trans,poly-cis-Undecaprenyl diphosphate; UDP-2-acetamido-4-dehydro-2,6-dideoxyglucose; di-trans,poly-cis-Undecaprenyl phosphate; N-Acetyl-beta-D-mannosaminyl-(1->4)-N-acetyl-alpha-D-glucosaminyl-diphospho-ditrans,octacis-undecaprenol; UDP-D-glucose; UDP-D-galactose; UDP-N-acetyl-D-glucosamine; UDP-N-acetyl-D-galactosamine; UDP-N-acetyl-D-mannosamine; beta-GlcNAc-P-undecaprenol; N-Acetyl-alpha-D-glucosaminyl-diphospho-ditrans,octacis-undecaprenol; 4-O-[(2R)-1-Glycerophospho]-N-acetyl-beta-D-mannosaminyl-(1->4)-N-acetyl-alpha-D-glucosaminyl-diphospho-ditrans,octacis-undecaprenol; PolyGroP-WTA; alpha-Glycosylated WTA; Und-PP-GlcNAc-ManNAc-GroP-RboP; PolyRboP-WTA; beta-Glycosylated WTA; (Ala)1 (Glc)1 (GlcNAc)1 (Gro)1 (ManNAc)1 (Rib-ol)2 (*)1 (P)3 (PP-Und)1; (GlcNAc)1 (Gro)2 (ManNAc)1 (P)2 (PP-Und)1; (GlcNAc)1 (Gro)2 (ManNAc)1 (Rib-ol)1 (*)1 (P)3 (PP-Und)1; alpha-O-GlcNAcylated WTA; (Ala)1 (GlcNAc)2 (Gro)2 (ManNAc)1 (Rib-ol)1 (*)1 (P)3 (PP-Und)1; beta-O-GlcNAcylated WTA; (Ala)1 (GlcNAc)2 (Gro)2 (ManNAc)1 (Rib-ol)1 (*)1 (P)3 (PP-Und)1; (GlcNAc)2 (Gro)2 (ManNAc)1 (Rib-ol)1 (*)1 (P)3 (PP-Und)1; (Ala)1 (GlcNAc)2 (Gro)2 (ManNAc)1 (Rib-ol)1 (*)1 (P)3 (PP-Und)1; (Ala)1 (Glc)1 (GlcNAc)1 (Gro)2 (ManNAc)1 (*)1 (P)2 (PP-Und)1; beta-Glc-DAG; Glc2-DAG; GroP-Glc2DAG; Polyglycerolphosphate lipoteichoic acid; (DAG)1 (Glc)2 (GlcNAc)1 (Gro)2 (*)1 (P)2; (Ala)1 (DAG)1 (Glc)2 (GlcNAc)1 (Gro)2 (*)1 (P)2; alpha-Glc-DAG; GalGlc-DAG; GroP-Gal-Glc-DAG; Polyglycerolphosphate lipoteichoic acid; Und-P-Gal; (DAG)1 (Gal)2 (Glc)1 (Gro)2 (*)1 (P)2; (Ala)1 (DAG)1 (Gal)2 (Glc)1 (Gro)2 (*)1 (P)2; UDP-AATGal; (FucNAc4N)1 (PP-Und)1; (FucNAc4N)1 (Glc)1 (PP-Und)1; (FucNAc4N)1 (Glc)1 (Rib-ol)1 (P)1 (PP-Und)1; (FucNAc4N)1 (GalNAc)1 (Glc)1 (Rib-ol)1 (P)1 (PP-Und)1; (FucNAc4N)1 (GalNAc)2 (Glc)1 (Rib-ol)1 (P)1 (PP-Und)1; (Cho)1 (FucNAc4N)1 (GalNAc)2 (Glc)1 (Rib-ol)1 (P)2 (PP-Und)1; (Cho)2 (FucNAc4N)1 (GalNAc)2 (Glc)1 (Rib-ol)1 (P)3 (PP-Und)1; (Cho)4 (FucNAc4N)2 (GalNAc)4 (Glc)2 (Rib-ol)2 (*)1 (P)6 (PP-Und)1; (Cho)4 (DAG)1 (FucNAc4N)2 (GalNAc)4 (Glc)3 (Rib-ol)2 (*)1 (P)6

[Related pathways]
- Glycerolipid metabolism; Terpenoid backbone biosynthesis

[References]
- Rismondo J et al. Modifications of cell wall polymers in Gram-positive bacteria by multi-component transmembrane glycosylation systems. Curr Opin Microbiol 60:24-33 (2021) doi:10.1016/j.mib.2021.01.007
- Guo Y et al. Cell wall glycosylation in Staphylococcus aureus: targeting the tar glycosyltransferases. Curr Opin Struct Biol 68:166-174 (2021) doi:10.1016/j.sbi.2021.01.003
- Han X et al. Structural and functional studies of Spr1654: an essential aminotransferase in teichoic acid biosynthesis in Streptococcus pneumoniae. Open Biol 8:170248 (2018) doi:10.1098/rsob.170248
- Rismondo J et al. Discovery of genes required for lipoteichoic acid glycosylation predicts two distinct mechanisms for wall teichoic acid glycosylation. J Biol Chem 293:3293-3306 (2018) doi:10.1074/jbc.RA117.001614
- Gisch N et al. Lipoteichoic acid of Streptococcus oralis Uo5: a novel biochemical structure comprising an unusual phosphorylcholine substitution pattern compared to Streptococcus pneumoniae. Sci Rep 5:16718 (2015) doi:10.1038/srep16718
- Percy MG and Grundling A. Lipoteichoic acid synthesis and function in gram-positive bacteria. Annu Rev Microbiol 68:81-100 (2014) doi:10.1146/annurev-micro-091213-112949
- Brown S et al. Wall teichoic acids of gram-positive bacteria. Annu Rev Microbiol 67:313-36 (2013) doi:10.1146/annurev-micro-092412-155620
- Reichmann NT et al. Revised mechanism of D-alanine incorporation into cell wall polymers in Gram-positive bacteria. Microbiology (Reading) 159:1868-1877 (2013) doi:10.1099/mic.0.069898-0
- Brown S et al. Methicillin resistance in Staphylococcus aureus requires glycosylated wall teichoic acids. Proc Natl Acad Sci U S A 109:18909-14 (2012) doi:10.1073/pnas.1209126109
- Allison SE et al. Studies of the genetics, function, and kinetic mechanism of TagE, the wall teichoic acid glycosyltransferase in Bacillus subtilis 168. J Biol Chem 286:23708-16 (2011) doi:10.1074/jbc.M111.241265
- Reichmann NT and Grundling A. Location, synthesis and function of glycolipids and polyglycerolphosphate lipoteichoic acid in Gram-positive bacteria of the phylum Firmicutes. FEMS Microbiol Lett 319:97-105 (2011) doi:10.1111/j.1574-6968.2011.02260.x
- Brown S et al. Staphylococcus aureus and Bacillus subtilis W23 make polyribitol wall teichoic acids using different enzymatic pathways. Chem Biol 17:1101-10 (2010) doi:10.1016/j.chembiol.2010.07.017
- Webb AJ et al. Two-enzyme systems for glycolipid and polyglycerolphosphate lipoteichoic acid synthesis in Listeria monocytogenes. Mol Microbiol 74:299-314 (2009) doi:10.1111/j.1365-2958.2009.06829.x
- Sewell EW et al. The wall teichoic acid polymerase TagF is non-processive in vitro and amenable to study using steady state kinetic analysis. J Biol Chem 284:21132-8 (2009) doi:10.1074/jbc.M109.010215
- Meredith TC et al. Late-stage polyribitol phosphate wall teichoic acid biosynthesis in Staphylococcus aureus. J Bacteriol 190:3046-56 (2008) doi:10.1128/JB.01880-07
- Brown S et al. A revised pathway proposed for Staphylococcus aureus wall teichoic acid biosynthesis based on in vitro reconstitution of the intracellular steps. Chem Biol 15:12-21 (2008) doi:10.1016/j.chembiol.2007.11.011
- Zhang YH et al. Acceptor substrate selectivity and kinetic mechanism of Bacillus subtilis TagA. Biochemistry 45:10895-904 (2006) doi:10.1021/bi060872z
- Bhavsar AP et al. The TagB protein in Bacillus subtilis 168 is an intracellular peripheral membrane protein that can incorporate glycerol phosphate onto a membrane-bound acceptor in vitro. J Biol Chem 280:36691-700 (2005) doi:10.1074/jbc.M507154200
- Soldo B et al. tagO is involved in the synthesis of all anionic cell-wall polymers in Bacillus subtilis 168. Microbiology 148:2079-87 (2002) doi:10.1099/00221287-148-7-2079
